One subsystem of KBase model GCF_000612485.1, a genome-scale metabolic model of Bordetella holmesii ATCC 51541: 11 reactions and 7 genes.
The model file names no subsystems; reactions are grouped by the subsystem or pathway that their identifiers have in BiGG, VMH, KEGG or MetaCyc, so a group may be only a fragment of its pathway.

1. L-aspartate:NAD+ oxidoreductase (deaminating), EC 1.4.1.21
   NAD + L-Aspartate => NADH + 2 H+ + Iminoaspartate  (cytosol)
   Genes: D560_RS13450

2. glycerone phosphate:iminosuccinate alkyltransferase (cyclizing), EC 2.5.1.72
   Glycerone-phosphate + Iminoaspartate => 2 H2O + Phosphate + Quinolinate  (cytosol)

3. Nicotinate-nucleotide:pyrophosphate phosphoribosyltransferase (carboxylating), EC 2.4.2.19
   H+ + PRPP + Quinolinate => CO2 + PPi + Nicotinate ribonucleotide  (cytosol)
   Genes: D560_RS09380

4. Nicotinate D-ribonucleotide:diphosphate phosphoribosyltransferase, EC 2.4.2.11
   PPi + Nicotinate ribonucleotide <=> PRPP + Niacin  (cytosol)
   Genes: D560_RS10305

5. Nicotinate D-ribonucleoside:orthophosphate ribosyltransferase, EC 2.4.2.1
   Phosphate + Nicotinate D-ribonucleoside <=> H+ + Niacin + Ribose 1-phosphate  (cytosol)
   Genes: D560_RS07700

6. N-Ribosylnicotinamide:orthophosphate ribosyltransferase, EC 2.4.2.1
   Phosphate + N-Ribosylnicotinamide <=> H+ + Nicotinamide + Ribose 1-phosphate  (cytosol)
   Genes: D560_RS07700

7. ATP:nicotinamide-nucleotide adenylyltransferase, EC 2.7.7.1, 2.7.7.18
   ATP + Nicotinate ribonucleotide => PPi + Deamido-NAD  (cytosol)

8. deamido-NAD+:ammonia ligase (AMP-forming), EC 6.3.1.5, 6.3.5.1
   ATP + NH3 + Deamido-NAD => NAD + PPi + AMP + 2 H+  (cytosol)

9. NADPH:NAD+ oxidoreductase (B-specific), EC 1.6.1.1, 1.6.1.2, 1.6.1.3
   NAD + NADPH <=> NADH + NADP  (cytosol)
   Genes: D560_RS11835 or D560_RS11830

10. L-aspartate:NADP+ oxidoreductase (deaminating), EC 1.4.1.21
   NADP + L-Aspartate => NADPH + 2 H+ + Iminoaspartate  (cytosol)
   Genes: D560_RS13450

11. ATP:NAD+ 2'-phosphotransferase, EC 2.7.1.23
   ATP + NAD <=> NADP + ADP + H+  (cytosol)
   Genes: D560_RS01070

Genes: D560_RS13450, D560_RS09380, D560_RS07700, D560_RS11835, D560_RS11830, D560_RS10305, D560_RS01070

Subsystem: Nicotinate and nicotinamide metabolism